Pentose phosphate pathway in Variovorax paradoxus B4
Subsystem of AGORA2 Variovorax paradoxus B4, a genome-scale metabolic model of Variovorax paradoxus B4, version 2.01. It holds 29 reactions and 35 genes.

- 5-Dehydro-D-gluconate + H+ + NADPH <=> D-gluconate + NADP+ in the cytosol. 5-dehydro-D-gluconate reductase (EC 1.1.1.69), encoded by VAPA_RS10825. MetaNetX MNXR7181.
- FAD + D-gluconate => 2-Dehydro-D-gluconate + FADH2 in the cytosol. gluconate 2-dehydrogenase (acceptor) (EC 1.1.99.3), encoded by VAPA_RS31285 or VAPA_RS31280. MetaNetX MNXR82947.
- Gluconolactone + H2O <=> D-gluconate + H+ in the cytosol. D-Glucono-1,5-lactone lactonohydrolase (EC 3.1.1.17), encoded by VAPA_RS19375 or VAPA_RS03760 or VAPA_RS29795 or VAPA_RS28590. MetaNetX MNXR5689.
- ATP + D-gluconate => 6-Phospho-D-gluconate + ADP + H+ in the cytosol. gluconokinase (EC 2.7.1.12), encoded by VAPA_RS08790. Rhea 19436; KEGG R01737; MetaNetX MNXR100390.
- 6-Phospho-D-gluconate => 2-Dehydro-3-deoxy-D-gluconate 6-phosphate + H2O in the cytosol. 6-phosphogluconate dehydratase (EC 4.2.1.12), encoded by VAPA_RS18920. MetaNetX MNXR1874.
- 2-Dehydro-3-deoxy-D-gluconate 6-phosphate => Glyceraldehyde 3-phosphate + Pyruvate in the cytosol. 2-dehydro-3-deoxy-phosphogluconate aldolase (EC 4.1.2.14), no gene assigned.
- 2-deoxy-D-ribose 5-phosphate(2-) <=> Acetaldehyde + Glyceraldehyde 3-phosphate in the cytosol. 2-Deoxy-D-ribose-5-phosphate acetaldehyde-lyase (EC 4.1.2.4), encoded by VAPA_RS30440. MetaNetX MNXR50871.
- Glyceraldehyde 3-phosphate + Sedoheptulose 7-phosphate <=> D-Erythrose 4-phosphate + D-Fructose 6-phosphate in the cytosol. Transaldolase (EC 2.2.1.2), encoded by VAPA_RS05770 or VAPA_RS05710. KEGG R01827; MetaNetX MNXR104715.
- Sedoheptulose 1,7-bisphosphate <=> Dihydroxyacetone phosphate + D-Erythrose 4-phosphate in the cytosol. Sedoheptulose 1,7-bisphosphate D-glyceraldehyde-3-phosphate-lyase (EC 4.1.2.13), encoded by (VAPA_RS25985 or VAPA_RS15210) or VAPA_RS12625. MetaNetX MNXR2186.
- D-Erythrose 4-phosphate + D-xylulose 5-phosphate(2-) <=> D-Fructose 6-phosphate + Glyceraldehyde 3-phosphate in the cytosol. Transketolase (EC 2.2.1.1), encoded by VAPA_RS26860 or VAPA_RS15220. KEGG R01830; MetaNetX MNXR104869.
- alpha-D-Ribose 5-phosphate + D-xylulose 5-phosphate(2-) <=> Glyceraldehyde 3-phosphate + Sedoheptulose 7-phosphate in the cytosol. Transketolase (EC 2.2.1.1), encoded by VAPA_RS26860 or VAPA_RS15220. MetaNetX MNXR104868.
- ATP + Sedoheptulose 7-phosphate => ADP + H+ + Sedoheptulose 1,7-bisphosphate in the cytosol. ATPSedoheptulose 7-phosphate 1-phosphotransferase (EC 2.7.1.11), encoded by VAPA_RS02590. MetaNetX MNXR4174.
- 6-Phospho-D-gluconate + NADP+ => CO2 + NADPH + D-ribulose 5-phosphate(2-) in the cytosol. Phosphogluconate Dehydrogenase (EC 1.1.1.351, 1.1.1.44), encoded by VAPA_RS08795. Rhea 10119; KEGG R01528; MetaNetX MNXR100389.
- D-ribulose 5-phosphate(2-) <=> D-xylulose 5-phosphate(2-) in the cytosol. Ribulose 5-Phosphate 3-Epimerase (EC 5.1.3.1), encoded by VAPA_RS02865 or VAPA_RS15240. KEGG R01529; MetaNetX MNXR104083.
- phosphate + D-xylulose 5-phosphate(2-) => Acetyl phosphate + Glyceraldehyde 3-phosphate + H2O in the cytosol. D-Xylulose 5-phosphate D-glyceraldehyde-3-phosphate-lyase (EC 4.1.2.22), encoded by VAPA_RS13415. MetaNetX MNXR79509.
- alpha-D-Ribose 5-phosphate <=> D-ribulose 5-phosphate(2-) in the cytosol. Ribose-5-Phosphate Isomerase (EC 5.3.1.6), encoded by VAPA_RS11490. MetaNetX MNXR104084.
- 6-Phospho-D-gluconate + NAD+ => CO2 + NADH + D-ribulose 5-phosphate(2-) in the cytosol. phosphogluconate dehydrogenase, NAD-dependent, encoded by VAPA_RS08795. MetaNetX MNXR22552.
- ATP + 2-deoxy-D-ribose => 2-deoxy-D-ribose 5-phosphate(2-) + ADP + H+ in the cytosol. Deoxyribokinase (EC 2.7.1.15), encoded by VAPA_RS23470 or VAPA_RS30455. Rhea 30874; KEGG R02750; MetaNetX MNXR97781.
- beta-D-glucose 6-phosphate + NADP+ <=> 6-phospho-D-glucono-1,5-lactone + H+ + NADPH in the cytosol. beta-D-Glucose-6-phosphateNADP+ 1-oxoreductase (EC 1.1.1.49), encoded by VAPA_RS05680. MetaNetX MNXR2456.
- D-Glucose 6-phosphate + NADP+ <=> 6-phospho-D-glucono-1,5-lactone + H+ + NADPH in the cytosol. Glucose 6-Phosphate Dehydrogenase (EC 1.1.1.363, 1.1.1.49), encoded by VAPA_RS05680. Rhea 15844; KEGG R00835; MetaNetX MNXR99907.
- 6-phospho-D-glucono-1,5-lactone + H2O => 6-Phospho-D-gluconate + H+ in the cytosol. 6-Phosphogluconolactonase (EC 3.1.1.31), encoded by VAPA_RS08925. Rhea 12559; KEGG R02035; MetaNetX MNXR102539.
- D-glucose [periplasm] + H2O [periplasm] + Ubiquinone-8 [cytosol] => D-gluconate [periplasm] + H+ [periplasm] + Ubiquinol-8 [cytosol]. Glucose dehydrogenase (ubiquinone-8 as acceptor), periplasmatic, no gene assigned.
- 5-Dehydro-D-gluconate + H+ + NADH <=> L-Idonate + NAD+ in the cytosol. L-idonate 5-dehydrogenase (EC 1.1.1.264), encoded by VAPA_RS13175 or VAPA_RS10835. MetaNetX MNXR21918.
- 5-Dehydro-D-gluconate + H+ + NADPH => L-Idonate + NADP+ in the cytosol. L-indonate 5-dehydrogenase (NADP) (EC 1.1.1.264), encoded by VAPA_RS10835 or VAPA_RS13175. MetaNetX MNXR6719.
- ATP + D-ribose => ADP + H+ + alpha-D-Ribose 5-phosphate in the cytosol. Ribokinase (EC 2.7.1.15), encoded by VAPA_RS23470 or VAPA_RS30455. MetaNetX MNXR103431.
- ATP + alpha-D-Ribose 5-phosphate <=> AMP + H+ + 5-Phospho-alpha-D-ribose 1-diphosphate in the cytosol. Phosphoribosylpyrophosphate Synthetase (EC 2.7.6.1), encoded by VAPA_RS29510 or VAPA_RS22265 or VAPA_RS29480. MetaNetX MNXR103215.
- ATP + L-Ribulose => ADP + H+ + L-Ribulose 5-phosphate in the cytosol. L-ribulokinase (L-ribulose) (EC 2.7.1.16), no gene assigned. MetaNetX MNXR5448.
- NAD+ + xylitol <=> H+ + NADH + D-xylulose in the cytosol. Xylitol Dehydrogenase (D-Xyulose-Forming) (EC 1.1.1.9), encoded by VAPA_RS02025. MetaNetX MNXR84426.
- ATP + D-xylulose => ADP + H+ + D-xylulose 5-phosphate(2-) in the cytosol. Xylulokinase (EC 2.7.1.17), encoded by VAPA_RS05785 or VAPA_RS02020. KEGG R01639; MetaNetX MNXR105255.

Genes: VAPA_RS10825, VAPA_RS31285, VAPA_RS31280, VAPA_RS23470, VAPA_RS30455, VAPA_RS30440, VAPA_RS18920, VAPA_RS25985, VAPA_RS15210, VAPA_RS12625, VAPA_RS19375, VAPA_RS03760, VAPA_RS29795, VAPA_RS28590, VAPA_RS05680, VAPA_RS08795, VAPA_RS08790, VAPA_RS13175, VAPA_RS10835, VAPA_RS02590, VAPA_RS08925, VAPA_RS29510, VAPA_RS22265, VAPA_RS29480, VAPA_RS02865, VAPA_RS15240, VAPA_RS11490, VAPA_RS05770, VAPA_RS05710, VAPA_RS26860, VAPA_RS15220, VAPA_RS13415, VAPA_RS05785, VAPA_RS02020, VAPA_RS02025